2702.479 (emmamglass/bacterialvaginosis_interactions): Propanoate metabolism
Organism: Gardnerella vaginalis
5 reactions and 6 genes.
The model file names no subsystems; reactions are grouped by the subsystem or pathway that their identifiers have in BiGG, VMH, KEGG or MetaCyc, so a group may be only a fragment of its pathway.
Gene identifiers with a prefix, such as gvh:HMPREF9231_0845, appear to be sequence matches in KEGG and can belong to other species.

1. 2-Hydroxybutyrate:NAD+ oxidoreductase (rxn00741_c), EC 1.1.1.27
   2-Hydroxybutyrate + NAD <-> 2-Oxobutyrate + NADH + H+  (cytosol)
   Genes: gvh:HMPREF9231_0845 or gvg:HMPREF0421_20527

2. 2-Oxobutanoate formate lyase (rxn35425_c), EC 2.3.1.-, 2.3.1.54
   CoA + 2-Oxobutyrate <-> Formate + Propionyl-CoA  (cytosol)
   Genes: gvg:HMPREF0421_20633

3. PTAALT-RXN (rxn28107_c), EC 2.3.1.-, 2.3.1.222, 2.3.1.8
   Phosphate + Propionyl-CoA <-> Propionyl phosphate + CoA  (cytosol)
   Genes: gvh:HMPREF9231_0975

4. ATP:propanoate phosphotransferase (rxn28091_c), EC 2.7.2.1, 2.7.2.15
   Propionate + ATP <-> ADP + Propionyl phosphate  (cytosol)
   Genes: gvh:HMPREF9231_0976

5. Propane-1,2-diol:NAD+ oxidoreductase (rxn01615_c), EC 1.1.1.77
   1,2-Propanediol + NAD <-> NADH + H+ + L-Lactaldehyde  (cytosol)
   Genes: gvh:HMPREF9231_0868

Genes: gvh:HMPREF9231_0845, gvg:HMPREF0421_20527, gvh:HMPREF9231_0868, gvh:HMPREF9231_0975, gvg:HMPREF0421_20633, gvh:HMPREF9231_0976